Lactobacillus sakei strain RI-517 (Tjmoutinho/Lactobacillus): Reactions with no subsystem (part 2 of 2)
Organism: Latilactobacillus sakei
265 reactions and 189 genes.

reaction | equation | compartment | EC | gene rule | PMID
8-methyl-decanoyl-ACP:malonyl-[acyl-carrier-protein] C-acyltransferase (decarboxylating) | Malonyl-acyl-carrierprotein- + 8-methyl-decanoyl-ACP -> CO2 + ACP + 10-methyl-3-oxo-dodecanoyl-ACP | cytosol | 2.3.1.0 | 1599__SBML_DOTDSBML_DOT__peg_._1640 and 1599__SBML_DOTDSBML_DOT__peg_._1644 | -
10-methyl-3-oxo-dodecanoyl-ACP:NADP+ oxidoreductase | NADPH + H+ + 10-methyl-3-oxo-dodecanoyl-ACP -> NADP + 10-methyl-3-hydroxy-dodecanoyl-ACP | cytosol | 1.1.1.0 | - | -
10-methyl-3-hydroxy-dodecanoyl-ACP hydro-lyase | 10-methyl-3-hydroxy-dodecanoyl-ACP -> H2O + 10-methyl-trans-dodec-2-enoyl-ACP | cytosol | 4.2.1.0 | - | -
10-methyl-trans-dodec-2-enoyl-ACP:NAD+ oxidoreductase (A-specific) | NADH + H+ + 10-methyl-trans-dodec-2-enoyl-ACP -> NAD + 10-methyl-dodecanoyl-ACP | cytosol | 1.3.1.0 | 1599__SBML_DOTDSBML_DOT__peg_._1650 | -
10-methyl-dodecanoyl-ACP:malonyl-[acyl-carrier-protein] C-acyltransferase (decarboxylating) | Malonyl-acyl-carrierprotein- + 10-methyl-dodecanoyl-ACP -> CO2 + ACP + 12-methyl-3-oxo-tetra-decanoyl-ACP | cytosol | 2.3.1.0 | 1599__SBML_DOTDSBML_DOT__peg_._1640 and 1599__SBML_DOTDSBML_DOT__peg_._1644 | -
12-methyl-3-oxo-tetra-decanoyl-ACP:NADP+ oxidoreductase | NADPH + H+ + 12-methyl-3-oxo-tetra-decanoyl-ACP -> NADP + 12-methyl-3-hydroxy-tetra-decanoyl-ACP | cytosol | 1.1.1.0 | - | -
12-methyl-3-hydroxy-tetra-decanoyl-ACP hydro-lyase | 12-methyl-3-hydroxy-tetra-decanoyl-ACP -> H2O + 12-methyl-trans-tetra-dec-2-enoyl-ACP | cytosol | 4.2.1.0 | - | -
12-methyl-trans-tetra-dec-2-enoyl-ACP:NAD+ oxidoreductase (A-specific) | NADH + H+ + 12-methyl-trans-tetra-dec-2-enoyl-ACP -> NAD + 12-methyl-tetra-decanoyl-ACP | cytosol | 1.3.1.0 | 1599__SBML_DOTDSBML_DOT__peg_._1650 | -
12-methyl-tetra-decanoyl-ACP:malonyl-[acyl-carrier-protein] C-acyltransferase (decarboxylating) | Malonyl-acyl-carrierprotein- + 12-methyl-tetra-decanoyl-ACP -> CO2 + ACP + 14-methyl-3-oxo-hexa-decanoyl-ACP | cytosol | 2.3.1.0 | 1599__SBML_DOTDSBML_DOT__peg_._1640 and 1599__SBML_DOTDSBML_DOT__peg_._1644 | -
14-methyl-3-oxo-hexa-decanoyl-ACP:NADP+ oxidoreductase | NADPH + H+ + 14-methyl-3-oxo-hexa-decanoyl-ACP -> NADP + 14-methyl-3-hydroxy-hexa-decanoyl-ACP | cytosol | 1.1.1.0 | - | -
14-methyl-3-hydroxy-hexa-decanoyl-ACP hydro-lyase | 14-methyl-3-hydroxy-hexa-decanoyl-ACP -> H2O + 14-methyl-trans-hexa-dec-2-enoyl-ACP | cytosol | 4.2.1.0 | - | -
14-methyl-trans-hexa-dec-2-enoyl-ACP:NAD+ oxidoreductase (A-specific) | NADH + H+ + 14-methyl-trans-hexa-dec-2-enoyl-ACP -> NAD + 14-methyl-hexa-decanoyl-ACP | cytosol | 1.3.1.0 | 1599__SBML_DOTDSBML_DOT__peg_._1650 | -
DNA replication | -> DNA replication | cytosol | - | (1599__SBML_DOTDSBML_DOT__peg_._1122 or 1599__SBML_DOTDSBML_DOT__peg_._647) and 1599__SBML_DOTDSBML_DOT__peg_._1209 and 1599__SBML_DOTDSBML_DOT__peg_._1215 and 1599__SBML_DOTDSBML_DOT__peg_._1332 and 1599__SBML_DOTDSBML_DOT__peg_._1352 and 1599__SBML_DOTDSBML_DOT__peg_._1464 and 1599__SBML_DOTDSBML_DOT__peg_._1474 and 1599__SBML_DOTDSBML_DOT__peg_._1475 and 1599__SBML_DOTDSBML_DOT__peg_._1484 and 1599__SBML_DOTDSBML_DOT__peg_._195 and 1599__SBML_DOTDSBML_DOT__peg_._476 and 1599__SBML_DOTDSBML_DOT__peg_._649 and 1599__SBML_DOTDSBML_DOT__peg_._650 and 1599__SBML_DOTDSBML_DOT__peg_._653 and 1599__SBML_DOTDSBML_DOT__peg_._654 and 1599__SBML_DOTDSBML_DOT__peg_._727 and 1599__SBML_DOTDSBML_DOT__peg_._728 and 1599__SBML_DOTDSBML_DOT__peg_._740 and 1599__SBML_DOTDSBML_DOT__peg_._90 | -
ATP:D-ribose-5-phosphate 1-phosphotransferase | ATP + H+ + ribose-5-phosphate <-> ADP + Ribose 1,5-bisphosphate | cytosol | 2.7.1.18 | 1599__SBML_DOTDSBML_DOT__peg_._367 | -
isohexadecanoyl-phosphatidate cytidylyltransferase | CTP + 1,2-diisohexadecanoyl-sn-glycerol 3-phosphate <-> PPi + H+ + CDP-1,2-diisohexadecanoylglycerol | cytosol | 2.7.7.41 | 1599__SBML_DOTDSBML_DOT__peg_._5 | -
rxn03463 | CMP-N-acetylneuraminate + GT1a <-> CMP + H+ + GQ1 | cytosol | 2.4.99.8 | 1599__SBML_DOTDSBML_DOT__peg_._1361 | -
Acylneuraminyl hydrolase | Neu5Ac + GT1b <-> H2O + GQ1 | cytosol | 3.2.1.18 | 1599__SBML_DOTDSBML_DOT__peg_._1601 | -
Lactose galactohydrolase | H2O + LACT <-> D-Glucose + Galactose | cytosol | 3.2.1.108, 3.2.1.23 | 1599__SBML_DOTDSBML_DOT__peg_._849 or 1599__SBML_DOTDSBML_DOT__peg_._850 | -
D-Glucose-1-phosphate:D-glucose-1-phosphate 6-phosphotransferase | 2 H+ + 2 Glucose-1-phosphate <-> D-Glucose + D-glucose-1,6-biphosphate | cytosol | 2.7.1.41 | 1599__SBML_DOTDSBML_DOT__peg_._1915 | -
D-glucose aldose-ketose-isomerase | D-Glucose <-> D-Fructose | cytosol | 5.3.1.5 | 1599__SBML_DOTDSBML_DOT__peg_._1884 | -
ATP:D-fructose 6-phosphotransferase | ATP + D-Fructose <-> ADP + H+ + D-fructose-6-phosphate | cytosol | 2.7.1.1, 2.7.1.4 | 1599__SBML_DOTDSBML_DOT__peg_._290 | -
ITP:D-fructose-6-phosphate 1-phosphotransferase | ITP + D-fructose-6-phosphate <-> H+ + IDP + D-fructose-1,6-bisphosphate | cytosol | 2.7.1.11 | 1599__SBML_DOTDSBML_DOT__peg_._306 | -
UTP:D-fructose-6-phosphate 1-phosphotransferase | UTP + D-fructose-6-phosphate <-> UDP + H+ + D-fructose-1,6-bisphosphate | cytosol | 2.7.1.11 | 1599__SBML_DOTDSBML_DOT__peg_._306 | -
ADP:D-fructose-6-phosphate 1-phosphotransferase | ADP + D-fructose-6-phosphate <-> AMP + 2 H+ + D-fructose-1,6-bisphosphate | cytosol | 2.7.1.146 | 1599__SBML_DOTDSBML_DOT__peg_._1073 | -
CTP:D-fructose-6-phosphate 1-phosphotransferase | CTP + D-fructose-6-phosphate <-> H+ + CDP + D-fructose-1,6-bisphosphate | cytosol | 2.7.1.11 | 1599__SBML_DOTDSBML_DOT__peg_._306 | -
D-mannose-6-phosphate aldose-ketose-isomerase | D-mannose-6-phosphate <-> D-fructose-6-phosphate | cytosol | 5.3.1.8 | 1599__SBML_DOTDSBML_DOT__peg_._359 | -
D-glucose-6-phosphate aldose-ketose-isomerase | D-glucose-6-phosphate <-> D-fructose-6-phosphate | cytosol | 5.3.1.9 | 1599__SBML_DOTDSBML_DOT__peg_._1884 | -
beta-glucosidase (methyl-alpha-D-glucoside) | H2O + alpha-Methyl-D-glucoside <-> D-Glucose + Methanol | cytosol | 3.2.1.21 | 1599__SBML_DOTDSBML_DOT__peg_._1601 | -
beta-glucosidase | H2O + beta-Methylglucoside <-> D-Glucose + Methanol | cytosol | 3.2.1.21 | 1599__SBML_DOTDSBML_DOT__peg_._1601 | -
ATP:nucleoside-phosphate phosphotransferase | ATP + Nucleoside phosphate <-> ADP + NDP | cytosol | 2.7.4.4 | 1599__SBML_DOTDSBML_DOT__peg_._1355 | -
CDP-diacylglycerol synthetase (n-C14:1) | CTP + 1,2-ditetradec-7-enoyl-sn-glycerol 3-phosphate <-> PPi + H+ + CDP-1,2-ditetradec-7-enoylglycerol | cytosol | 2.7.7.41 | 1599__SBML_DOTDSBML_DOT__peg_._5 | -
quinone reductase | NADH + H+ + 2-Demethylmenaquinone 8 -> NAD + 2-Demethylmenaquinol 8 | cytosol | 1.6.5.2, 1.6.5.3 | 1599__SBML_DOTDSBML_DOT__peg_._1452 | -
ATP:sedoheptulose 1-phosphotransferase | ATP + Volemulose <-> ADP + Sedoheptulose 1-phosphate | cytosol | 2.7.1.3 | 1599__SBML_DOTDSBML_DOT__peg_._1250 | -
reduced-riboflavin:NAD+ oxidoreductase | NADH + 2 H+ + Riboflavin <-> NAD + Reduced riboflavin | cytosol | 1.5.1.30, 1.5.1.41 | 1599__SBML_DOTDSBML_DOT__peg_._1364 | -
2-Acetolactate carboxy-lyase | H+ + ALCTT -> CO2 + ACTN | cytosol | 4.1.1.5 | 1599__SBML_DOTDSBML_DOT__peg_._733 | -
NAD kinase (dTTP) | NAD + TTP <-> NADP + H+ + dTDP | cytosol | 2.7.1.23 | 1599__SBML_DOTDSBML_DOT__peg_._1977 | -
methionyl aminopeptidase | H2O + gly-pro-L -> Glycine + L-Proline | cytosol | - | 1599__SBML_DOTDSBML_DOT__peg_._126 | -
isotetradecanoyl-phosphatidate cytidylyltransferase | CTP + 1,2-diisotetradecanoyl-sn-glycerol 3-phosphate <-> PPi + H+ + CDP-1,2-diisotetradecanoylglycerol | cytosol | 2.7.7.41 | 1599__SBML_DOTDSBML_DOT__peg_._5 | -
lactate oxidation | L-Lactate + Ubiquinone-8 -> Pyruvate + Ubiquinol-8 | cytosol | 1.1.2.3 | 1599__SBML_DOTDSBML_DOT__peg_._1437 or 1599__SBML_DOTDSBML_DOT__peg_._953 | -
2-Acetolactate pyruvate-lyase (carboxylating) | TPP + ALCTT <-> Pyruvate + 2-Hydroxyethyl-ThPP | cytosol | 2.2.1.6 | 1599__SBML_DOTDSBML_DOT__peg_._734 | -
Biuret amidohydrolase | H2O + H+ + Biuret <-> CO2 + NH3 + Urea | cytosol | 3.5.1.84 | 1599__SBML_DOTDSBML_DOT__peg_._146 or 1599__SBML_DOTDSBML_DOT__peg_._176 | -
14-methyl-trans-pentadec-2-enoyl-ACP:NAD+ oxidoreductase (A-specific) | NADH + H+ + 14-methyl-trans-pentadec-2-enoyl-ACP -> NAD + 14-methyl-pentadecanoyl-ACP | cytosol | 1.3.1.0 | 1599__SBML_DOTDSBML_DOT__peg_._1650 | -
Undecaprenyl-diphospho-N-acetylmuramoyl-(N-acetylglucosamine)- | ATP + NH3 + Undecaprenyl-diphospho-N-acetylmuramoyl-(N-acetylglucosamine)-L-alanyl-D-glutamyl-L-lysyl-D-alanyl-D-alanine -> ADP + Phosphate + H+ + Undecaprenyl-diphospho-N-acetylmuramoyl-(N-acetylglucosamine)-L-alanyl-D-glutaminyl-L-lysyl-D-alanyl-D-alanine | cytosol | 6.3.1.2 | 1599__SBML_DOTDSBML_DOT__peg_._396 | -
10-methyl-trans-undec-2-enoyl-ACP:NAD+ oxidoreductase (A-specific) | NADH + H+ + 10-methyl-trans-undec-2-enoyl-ACP -> NAD + 10-methyl-undecanoyl-ACP | cytosol | 1.3.1.0 | 1599__SBML_DOTDSBML_DOT__peg_._1650 | -
10-methyl-undecanoyl-ACP:malonyl-[acyl-carrier-protein] C-acyltransferase (decarboxylating) | Malonyl-acyl-carrierprotein- + 10-methyl-undecanoyl-ACP -> CO2 + ACP + 12-methyl-3-oxo-tridecanoyl-ACP | cytosol | 2.3.1.0 | 1599__SBML_DOTDSBML_DOT__peg_._1640 and 1599__SBML_DOTDSBML_DOT__peg_._1644 | -
6-methyl-trans-hept-2-enoyl-ACP:NAD+ oxidoreductase (A-specific) | NADH + H+ + 6-methyl-trans-hept-2-enoyl-ACP -> NAD + 6-methyl-heptanoyl-ACP | cytosol | 1.3.1.0 | 1599__SBML_DOTDSBML_DOT__peg_._1650 | -
6-methyl-heptanoyl-ACP:malonyl-[acyl-carrier-protein] C-acyltransferase (decarboxylating) | Malonyl-acyl-carrierprotein- + 6-methyl-heptanoyl-ACP -> CO2 + ACP + 8-methyl-3-oxo-nonanoyl-ACP | cytosol | 2.3.1.0 | 1599__SBML_DOTDSBML_DOT__peg_._1640 and 1599__SBML_DOTDSBML_DOT__peg_._1644 | -
guanylate kinase (GMP:dATP) | H+ + dATP + GMP <-> GDP + dADP | cytosol | - | 1599__SBML_DOTDSBML_DOT__peg_._1355 | -
rxn03282 | NAD + 5beta-Cholestane-3alpha,7alpha,26-triol <-> NADH + H+ + 3alpha,7alpha-Dihydroxy-5beta-cholestan-26-al | cytosol | 1.1.1.1 | 1599__SBML_DOTDSBML_DOT__peg_._1173 or 1599__SBML_DOTDSBML_DOT__peg_._1781 or 1599__SBML_DOTDSBML_DOT__peg_._512 or 1599__SBML_DOTDSBML_DOT__peg_._857 | -
RNA transcription | -> RNA transcription | cytosol | - | 1599__SBML_DOTDSBML_DOT__peg_._1007 and 1599__SBML_DOTDSBML_DOT__peg_._1333 and 1599__SBML_DOTDSBML_DOT__peg_._1816 and 1599__SBML_DOTDSBML_DOT__peg_._622 and 1599__SBML_DOTDSBML_DOT__peg_._623 and 1599__SBML_DOTDSBML_DOT__peg_._656 and 1599__SBML_DOTDSBML_DOT__peg_._772 and 1599__SBML_DOTDSBML_DOT__peg_._972 and 1599__SBML_DOTDSBML_DOT__peg_._973 | -
CDP-diacylglycerol synthetase (n-C12:0) | CTP + 1,2-didodecanoyl-sn-glycerol 3-phosphate <-> PPi + H+ + CDP-1,2-didodecanoylglycerol | cytosol | 2.7.7.41 | 1599__SBML_DOTDSBML_DOT__peg_._5 | -
aminopeptidase | H2O + Ala-Leu -> L-Alanine + L-Leucine | cytosol | 3.4.13.18 | 1599__SBML_DOTDSBML_DOT__peg_._126 | -
isotetradecanoyl-lipoteichoic acid synthesis (n=24), linked, unsubstituted | 24 CDPglycerol + Diglucosyl-1,2 diisotetradecanoylglycerol <-> 24 CMP + 24 H+ + Isotetradecanoyllipoteichoic acid (n=24), linked, unsubstituted | cytosol | 2.7.8.12 | 1599__SBML_DOTDSBML_DOT__peg_._66 | -
isotetradecanoyl-lipoteichoic acid synthesis (n=24), unlinked, D-alanine substituted | 24 ATP + 24 D-Alanine + Isotetradecanoyllipoteichoic acid (n=24), linked, unsubstituted -> 24 PPi + 24 AMP + 48 H+ + Isotetradecanoyllipoteichoic acid (n=24), linked, D-alanine substituted | cytosol | - | 1599__SBML_DOTDSBML_DOT__peg_._1153 | -
isotetradecanoyl-lipoteichoic acid synthesis (n=24), linked, glucose substituted | 24 UDP-glucose + Isotetradecanoyllipoteichoic acid (n=24), linked, unsubstituted <-> 24 UDP + Isotetradecanoyllipoteichoic acid (n=24), linked, glucose substituted | cytosol | 2.4.1.52 | 1599__SBML_DOTDSBML_DOT__peg_._69 | -
Secondary_alcohol:NAD+ oxidoreductase | NAD + Secondary alcohol <-> NADH + H+ + Ketone | cytosol | 1.1.1.1 | 1599__SBML_DOTDSBML_DOT__peg_._1173 or 1599__SBML_DOTDSBML_DOT__peg_._1781 or 1599__SBML_DOTDSBML_DOT__peg_._512 or 1599__SBML_DOTDSBML_DOT__peg_._857 | -
Protein biosynthesis | -> Protein biosynthesis | cytosol | - | (1599__SBML_DOTDSBML_DOT__peg_._212 or 1599__SBML_DOTDSBML_DOT__peg_._451) and (1599__SBML_DOTDSBML_DOT__peg_._286 or 1599__SBML_DOTDSBML_DOT__peg_._994) and (1599__SBML_DOTDSBML_DOT__peg_._408 or 1599__SBML_DOTDSBML_DOT__peg_._882) and 1599__SBML_DOTDSBML_DOT__peg_._1000 and 1599__SBML_DOTDSBML_DOT__peg_._1004 and 1599__SBML_DOTDSBML_DOT__peg_._1005 and 1599__SBML_DOTDSBML_DOT__peg_._1006 and 1599__SBML_DOTDSBML_DOT__peg_._1008 and 1599__SBML_DOTDSBML_DOT__peg_._11 and 1599__SBML_DOTDSBML_DOT__peg_._1165 and 1599__SBML_DOTDSBML_DOT__peg_._1224 and 1599__SBML_DOTDSBML_DOT__peg_._1274 and 1599__SBML_DOTDSBML_DOT__peg_._1287 and 1599__SBML_DOTDSBML_DOT__peg_._1321 and 1599__SBML_DOTDSBML_DOT__peg_._1325 and 1599__SBML_DOTDSBML_DOT__peg_._1344 and 1599__SBML_DOTDSBML_DOT__peg_._1351 and 1599__SBML_DOTDSBML_DOT__peg_._1368 and 1599__SBML_DOTDSBML_DOT__peg_._1370 and 1599__SBML_DOTDSBML_DOT__peg_._1489 and 1599__SBML_DOTDSBML_DOT__peg_._1496 and 1599__SBML_DOTDSBML_DOT__peg_._1497 and 1599__SBML_DOTDSBML_DOT__peg_._1770 and 1599__SBML_DOTDSBML_DOT__peg_._1914 and 1599__SBML_DOTDSBML_DOT__peg_._196 and 1599__SBML_DOTDSBML_DOT__peg_._197 and 1599__SBML_DOTDSBML_DOT__peg_._1984 and 1599__SBML_DOTDSBML_DOT__peg_._1999 and 1599__SBML_DOTDSBML_DOT__peg_._303 and 1599__SBML_DOTDSBML_DOT__peg_._452 and 1599__SBML_DOTDSBML_DOT__peg_._471 and 1599__SBML_DOTDSBML_DOT__peg_._472 and 1599__SBML_DOTDSBML_DOT__peg_._475 and 1599__SBML_DOTDSBML_DOT__peg_._644 and 1599__SBML_DOTDSBML_DOT__peg_._646 and 1599__SBML_DOTDSBML_DOT__peg_._648 and 1599__SBML_DOTDSBML_DOT__peg_._655 and 1599__SBML_DOTDSBML_DOT__peg_._775 and 1599__SBML_DOTDSBML_DOT__peg_._776 and 1599__SBML_DOTDSBML_DOT__peg_._783 and 1599__SBML_DOTDSBML_DOT__peg_._791 and 1599__SBML_DOTDSBML_DOT__peg_._792 and 1599__SBML_DOTDSBML_DOT__peg_._806 and 1599__SBML_DOTDSBML_DOT__peg_._812 and 1599__SBML_DOTDSBML_DOT__peg_._877 and 1599__SBML_DOTDSBML_DOT__peg_._888 and 1599__SBML_DOTDSBML_DOT__peg_._892 and 1599__SBML_DOTDSBML_DOT__peg_._901 and 1599__SBML_DOTDSBML_DOT__peg_._932 and 1599__SBML_DOTDSBML_DOT__peg_._94 and 1599__SBML_DOTDSBML_DOT__peg_._95 and 1599__SBML_DOTDSBML_DOT__peg_._96 and 1599__SBML_DOTDSBML_DOT__peg_._960 and 1599__SBML_DOTDSBML_DOT__peg_._965 and 1599__SBML_DOTDSBML_DOT__peg_._976 and 1599__SBML_DOTDSBML_DOT__peg_._977 and 1599__SBML_DOTDSBML_DOT__peg_._980 and 1599__SBML_DOTDSBML_DOT__peg_._981 and 1599__SBML_DOTDSBML_DOT__peg_._982 and 1599__SBML_DOTDSBML_DOT__peg_._983 and 1599__SBML_DOTDSBML_DOT__peg_._984 and 1599__SBML_DOTDSBML_DOT__peg_._985 and 1599__SBML_DOTDSBML_DOT__peg_._986 and 1599__SBML_DOTDSBML_DOT__peg_._987 and 1599__SBML_DOTDSBML_DOT__peg_._988 and 1599__SBML_DOTDSBML_DOT__peg_._989 and 1599__SBML_DOTDSBML_DOT__peg_._990 and 1599__SBML_DOTDSBML_DOT__peg_._991 and 1599__SBML_DOTDSBML_DOT__peg_._992 and 1599__SBML_DOTDSBML_DOT__peg_._993 and 1599__SBML_DOTDSBML_DOT__peg_._995 and 1599__SBML_DOTDSBML_DOT__peg_._996 and 1599__SBML_DOTDSBML_DOT__peg_._997 and 1599__SBML_DOTDSBML_DOT__peg_._998 and 1599__SBML_DOTDSBML_DOT__peg_._999 | -
CDP-diacylglycerol synthetase (n-C16:1) | CTP + 1,2-dihexadec-9-enoyl-sn-glycerol 3-phosphate <-> PPi + H+ + CDP-1,2-dihexadec-9-enoylglycerol | cytosol | 2.7.7.41 | 1599__SBML_DOTDSBML_DOT__peg_._5 | -
rxn06752 | H2O + GM2 <-> Neu5Ac + GA2 | cytosol | 3.2.1.18 | 1599__SBML_DOTDSBML_DOT__peg_._1601 | -
rxn06394 | Neu5Ac + LacCer <-> H2O + GM3 | cytosol | 3.2.1.18 | 1599__SBML_DOTDSBML_DOT__peg_._1601 | -
rxn03467 | H2O + GT1b <-> Neu5Ac + GD1b | cytosol | 3.2.1.18 | 1599__SBML_DOTDSBML_DOT__peg_._1601 | -
rxn06760 | Neu5Ac + GM1 <-> H2O + GD1a | cytosol | 3.2.1.18 | 1599__SBML_DOTDSBML_DOT__peg_._1601 | -
rxn03185 | CMP-N-acetylneuraminate + GD1a <-> CMP + H+ + GT1b | cytosol | 2.4.99.8 | 1599__SBML_DOTDSBML_DOT__peg_._1361 | -
rxn06759 | CMP-N-acetylneuraminate + GM1 <-> CMP + H+ + GD1b | cytosol | 2.4.99.8 | 1599__SBML_DOTDSBML_DOT__peg_._1361 | -
anteisopentadecanoyl-phosphatidate cytidylyltransferase | CTP + 1,2-dianteisopentadecanoyl-sn-glycerol 3-phosphate <-> PPi + H+ + CDP-1,2-dianteisopentadecanoylglycerol | cytosol | 2.7.7.41 | 1599__SBML_DOTDSBML_DOT__peg_._5 | -
UDPglucosamine 4-epimerase | UDP-glucosamine <-> UDP-galactosamine | cytosol | 5.1.3.16 | 1599__SBML_DOTDSBML_DOT__peg_._1278 or 1599__SBML_DOTDSBML_DOT__peg_._23 | -
Arbutin 6-phosphate glucohydrolase | H2O + Arbutin-6P <-> D-glucose-6-phosphate + Quinol | cytosol | 3.2.1.86 | 1599__SBML_DOTDSBML_DOT__peg_._1092 or 1599__SBML_DOTDSBML_DOT__peg_._110 or 1599__SBML_DOTDSBML_DOT__peg_._1599 or 1599__SBML_DOTDSBML_DOT__peg_._1600 | -
6-phospho-beta-glucosidase | H2O + Salicin-6P -> D-glucose-6-phosphate + Saligenin | cytosol | - | 1599__SBML_DOTDSBML_DOT__peg_._1092 or 1599__SBML_DOTDSBML_DOT__peg_._110 or 1599__SBML_DOTDSBML_DOT__peg_._1599 or 1599__SBML_DOTDSBML_DOT__peg_._1600 | -
citrate oxaloacetate-lyase (forming acetate from the pro-S carboxymethyl group of citrate) | Citrate <-> Acetate + Oxaloacetate | cytosol | 4.1.3.6 | 1599__SBML_DOTDSBML_DOT__peg_._1844 or 1599__SBML_DOTDSBML_DOT__peg_._1845 or 1599__SBML_DOTDSBML_DOT__peg_._1843 | -
ATP:erythritol 4-phosphotransferase | ATP + Phycite <-> ADP + D-Erythritol 4-phosphate | cytosol | 2.7.1.27 | 1599__SBML_DOTDSBML_DOT__peg_._1390 | -
3-Oxooctodecanoyl-ACP:malonyl-[acyl-carrier-protein] C-acyltransferase (decarboxylating) | hexadecanoyl-acp + Malonyl-acyl-carrierprotein- -> CO2 + ACP + 3-Oxooctodecanoyl-ACP | cytosol | 2.3.1.0 | 1599__SBML_DOTDSBML_DOT__peg_._1640 and 1599__SBML_DOTDSBML_DOT__peg_._1644 | -
rxn04132 | H2O + 5-Hydroxyisourate -> CO2 + H+ + (R)-Allantoin | cytosol | - | - | -
anteisopentadecanoyl-lipoteichoic acid synthesis (n=24), linked, unsubstituted | 24 CDPglycerol + Diglucosyl-1,2 dianteisopentadecanoylglycerol <-> 24 CMP + 24 H+ + Anteisopentadecanoyllipoteichoic acid (n=24), linked, unsubstituted | cytosol | 2.7.8.12 | 1599__SBML_DOTDSBML_DOT__peg_._66 | -
anteisopentadecanoyl-lipoteichoic acid synthesis (n=24), linked, glucose substituted | 24 UDP-glucose + Anteisopentadecanoyllipoteichoic acid (n=24), linked, unsubstituted <-> 24 UDP + Anteisopentadecanoyllipoteichoic acid (n=24), linked, glucose substituted | cytosol | 2.4.1.52 | 1599__SBML_DOTDSBML_DOT__peg_._69 | -
anteisopentadecanoyl-lipoteichoic acid synthesis (n=24), unlinked, D-alanine substituted | 24 ATP + 24 D-Alanine + Anteisopentadecanoyllipoteichoic acid (n=24), linked, unsubstituted -> 24 PPi + 24 AMP + 47 H+ + Anteisopentadecanoyllipoteichoic acid (n=24), linked, D-alanine substituted | cytosol | - | 1599__SBML_DOTDSBML_DOT__peg_._1153 | -
ATP:protein-L-histidine N(pi)-phosphotransferase | ATP + Protein histidine <-> ADP + H+ + Protein N-pros-phosphohistidine | cytosol | 2.7.13.1 | 1599__SBML_DOTDSBML_DOT__peg_._1077 or 1599__SBML_DOTDSBML_DOT__peg_._40 or 1599__SBML_DOTDSBML_DOT__peg_._891 | -
CDP-diacylglycerol synthetase (n-C18:1) | CTP + 1,2-dioctadec-11-enoyl-sn-glycerol 3-phosphate <-> PPi + H+ + CDP-1,2-dioctadec-11-enoylglycerol | cytosol | 2.7.7.41 | 1599__SBML_DOTDSBML_DOT__peg_._5 | -
rxn06750 | CMP-N-acetylneuraminate + GM2 <-> CMP + H+ + GD2 | cytosol | 2.4.99.8 | 1599__SBML_DOTDSBML_DOT__peg_._1361 | -
CDP-diacylglycerol synthetase (n-C16:0) | CTP + 1,2-dihexadecanoyl-sn-glycerol 3-phosphate <-> PPi + H+ + CDP-1,2-dihexadecanoylglycerol | cytosol | 2.7.7.41 | 1599__SBML_DOTDSBML_DOT__peg_._5 | -
4-methyl-trans-pent-2-enoyl-ACP:NAD+ oxidoreductase (A-specific) | NADH + H+ + 4-methyl-trans-pent-2-enoyl-ACP -> NAD + 4-methyl-pentanoyl-ACP | cytosol | 1.3.1.0 | 1599__SBML_DOTDSBML_DOT__peg_._1650 | -
4-methyl-pentanoyl-ACP:malonyl-[acyl-carrier-protein] C-acyltransferase (decarboxylating) | Malonyl-acyl-carrierprotein- + 4-methyl-pentanoyl-ACP -> CO2 + ACP + 6-methyl-3-oxo-heptanoyl-ACP | cytosol | 2.3.1.0 | 1599__SBML_DOTDSBML_DOT__peg_._1640 and 1599__SBML_DOTDSBML_DOT__peg_._1644 | -
12-methyl-trans-tridec-2-enoyl-ACP:NAD+ oxidoreductase (A-specific) | NADH + H+ + 12-methyl-trans-tridec-2-enoyl-ACP -> NAD + 12-methyl-tridecanoyl-ACP | cytosol | 1.3.1.0 | 1599__SBML_DOTDSBML_DOT__peg_._1650 | -
12-methyl-tridecanoyl-ACP:malonyl-[acyl-carrier-protein] C-acyltransferase (decarboxylating) | Malonyl-acyl-carrierprotein- + 12-methyl-tridecanoyl-ACP -> CO2 + ACP + 14-methyl-3-oxo-pentadecanoyl-ACP | cytosol | 2.3.1.0 | 1599__SBML_DOTDSBML_DOT__peg_._1640 and 1599__SBML_DOTDSBML_DOT__peg_._1644 | -
[Protein]-L-serine epimerase | Protein serine <-> [Protein]-D-serine | cytosol | 5.1.1.16 | 1599__SBML_DOTDSBML_DOT__peg_._1146 | -
ADP:D-ribose-5-phosphate adenylyltransferase | ADP + ribose-5-phosphate <-> Phosphate + ADPribose | cytosol | 2.7.7.35 | 1599__SBML_DOTDSBML_DOT__peg_._64 | -
isopentadecanoyl-lipoteichoic acid synthesis (n=24), linked, unsubstituted | 24 CDPglycerol + Diglucosyl-1,2 diisopentadecanoylglycerol <-> 24 CMP + 24 H+ + Isopentadecanoyllipoteichoic acid (n=24), linked, unsubstituted | cytosol | 2.7.8.12 | 1599__SBML_DOTDSBML_DOT__peg_._66 | -
isopentadecanoyl-lipoteichoic acid synthesis (n=24), linked, glucose substituted | 24 UDP-glucose + Isopentadecanoyllipoteichoic acid (n=24), linked, unsubstituted <-> 24 UDP + Isopentadecanoyllipoteichoic acid (n=24), linked, glucose substituted | cytosol | 2.4.1.52 | 1599__SBML_DOTDSBML_DOT__peg_._69 | -
isopentadecanoyl-lipoteichoic acid synthesis (n=24), unlinked, D-alanine substituted | 24 ATP + 24 D-Alanine + Isopentadecanoyllipoteichoic acid (n=24), linked, unsubstituted -> 24 PPi + 24 AMP + 48 H+ + Isopentadecanoyllipoteichoic acid (n=24), linked, D-alanine substituted | cytosol | - | 1599__SBML_DOTDSBML_DOT__peg_._1153 | -
CMP-N-acetylneuraminate:alpha-N-acetylneuraminyl-2,3-beta-D-galactoside alpha-2,8-N-acetylneuraminyltransferase | CMP-N-acetylneuraminate + alpha-N-Acetylneuraminyl-2,3-beta-D-galactosyl-R <-> CMP + H+ + alpha-N-Acetylneuraminyl-2,8-alpha-N-acetylneuraminyl-2,3-beta-D- galactosyl-R | cytosol | 2.4.99.8 | 1599__SBML_DOTDSBML_DOT__peg_._1361 | -
S-Methyl-3-phospho-1-thio-D-glycerate phosphohydrolase | H2O + S-Methyl-3-phospho-1-thio-D-glycerate <-> Phosphate + H+ + S-Methyl-1-thio-D-glycerate | cytosol | 3.1.3.14 | 1599__SBML_DOTDSBML_DOT__peg_._633 | -
Lysolecithin 2,3-acylmutase | 3-Lysolecithin <-> 2-Lysolecithin | cytosol | 5.4.1.1 | 1599__SBML_DOTDSBML_DOT__peg_._432 or 1599__SBML_DOTDSBML_DOT__peg_._535 | -
isopentadecanoyl-phosphatidate cytidylyltransferase | CTP + 1,2-diisopentadecanoyl-sn-glycerol 3-phosphate <-> PPi + H+ + CDP-1,2-diisopentadecanoylglycerol | cytosol | 2.7.7.41 | 1599__SBML_DOTDSBML_DOT__peg_._5 | -
Dihydrolipoamide:NAD+ oxidoreductase | NAD + Dihydrolipoamide <-> NADH + H+ + Lipoamide | cytosol | 1.8.1.4 | 1599__SBML_DOTDSBML_DOT__peg_._181 | -
6-phospho-beta-D-glucosyl-(1->4)-D-glucose 6-phosphoglucohydrolase | H2O + cellobiose 6-phoshate -> D-Glucose + D-glucose-6-phosphate | cytosol | 3.2.1.86 | (1599__SBML_DOTDSBML_DOT__peg_._1092 or 1599__SBML_DOTDSBML_DOT__peg_._110 or 1599__SBML_DOTDSBML_DOT__peg_._1599 or 1599__SBML_DOTDSBML_DOT__peg_._1600) or (1599__SBML_DOTDSBML_DOT__peg_._1092 or 1599__SBML_DOTDSBML_DOT__peg_._110 or 1599__SBML_DOTDSBML_DOT__peg_._1599 or 1599__SBML_DOTDSBML_DOT__peg_._1600) | -
8-methyl-trans-non-2-enoyl-ACP:NAD+ oxidoreductase (A-specific) | NADH + H+ + 8-methyl-trans-non-2-enoyl-ACP -> NAD + 8-methyl-nonanoyl-ACP | cytosol | 1.3.1.0 | 1599__SBML_DOTDSBML_DOT__peg_._1650 | -
8-methyl-nonanoyl-ACP:malonyl-[acyl-carrier-protein] C-acyltransferase (decarboxylating) | Malonyl-acyl-carrierprotein- + 8-methyl-nonanoyl-ACP -> CO2 + ACP + 10-methyl-3-oxo-undecanoyl-ACP | cytosol | 2.3.1.0 | 1599__SBML_DOTDSBML_DOT__peg_._1640 and 1599__SBML_DOTDSBML_DOT__peg_._1644 | -
myristoyl-lipoteichoic acid synthesis (n=24), linked, unsubstituted | 24 CDPglycerol + Diglucosyl-1,2 dimyristoylglycerol <-> 24 CMP + 24 H+ + Myristoyllipoteichoic acid (n=24), linked, unsubstituted | cytosol | 2.7.8.12 | 1599__SBML_DOTDSBML_DOT__peg_._66 | -
myristoyl-lipoteichoic acid synthesis (n=24), unlinked, D-alanine substituted | 24 ATP + 24 D-Alanine + Myristoyllipoteichoic acid (n=24), linked, unsubstituted -> 24 PPi + 24 AMP + 50 H+ + Myristoyllipoteichoic acid (n=24), linked, D-alanine substituted | cytosol | - | 1599__SBML_DOTDSBML_DOT__peg_._1153 | -
myristoyl-lipoteichoic acid synthesis (n=24), linked, glucose substituted | 24 UDP-glucose + Myristoyllipoteichoic acid (n=24), linked, unsubstituted <-> 24 UDP + Myristoyllipoteichoic acid (n=24), linked, glucose substituted | cytosol | 2.4.1.52 | 1599__SBML_DOTDSBML_DOT__peg_._69 | -
Undecaprenyl-diphospho-N-acetylmuramoyl-(N-acetylglucosamine)- | ATP + NH3 + Undecaprenyl-diphospho-N-acetylmuramoyl--N-acetylglucosamine-L-ala-D-glu-meso-2-6-diaminopimeloyl-D-ala-D-ala -> ADP + Phosphate + H+ + Undecaprenyl-diphospho-N-acetylmuramoyl-(N-acetylglucosamine)-L-alanyl-D-glutaminyl-meso-2,6-diaminopimeloyl-D-alanyl-D-alanine | cytosol | 6.3.1.2 | 1599__SBML_DOTDSBML_DOT__peg_._396 | -
CDP-glycerol:poly(glycerophosphate) glycerophosphotransferase | 45 CDPglycerol + N-Acetyl-beta-D-mannosaminyl-1,4-N-acetyl-D- glucosaminyldiphosphoundecaprenol <-> 45 CMP + 45 H+ + Prenol-45n teichoic acid | cytosol | 2.7.8.12 | 1599__SBML_DOTDSBML_DOT__peg_._66 | -
Poly(glycerol-phosphate) alpha-glucosyltransferase | 45 UDP-glucose + Prenol-45n teichoic acid <-> 45 UDP + Prenol-45n teichoic acid-glucose substituted | cytosol | 2.4.1.52 | 1599__SBML_DOTDSBML_DOT__peg_._69 | -
D-alanine-poly(phosphoribitol) ligase | 45 ATP + 45 D-Alanine + Prenol-45n teichoic acid -> 45 PPi + 45 AMP + 90 H+ + Prenol-45n teichoic acid-alanine substituted | cytosol | 6.1.1.13 | 1599__SBML_DOTDSBML_DOT__peg_._1153 and 1599__SBML_DOTDSBML_DOT__peg_._1155 and 1599__SBML_DOTDSBML_DOT__peg_._1156 | -
adenylate kinase (Inorganic triphosphate) | AMP + Triphosphate <-> ADP + PPi | cytosol | - | 1599__SBML_DOTDSBML_DOT__peg_._1002 | -
rxn04133 | H2O + 5-Hydroxyisourate -> CO2 + H+ + Allantoin | cytosol | - | - | -
palmitoyl-lipoteichoic acid synthesis (n=24), linked, unsubstituted | 24 CDPglycerol + Diglucosyl-1,2 dipalmitoylglycerol <-> 24 CMP + 24 H+ + Palmitoyllipoteichoic acid (n=24), linked, unsubstituted | cytosol | 2.7.8.12 | 1599__SBML_DOTDSBML_DOT__peg_._66 | -
palmitoyl-lipoteichoic acid synthesis (n=24), linked, glucose substituted | 24 UDP-glucose + Palmitoyllipoteichoic acid (n=24), linked, unsubstituted <-> 24 UDP + Palmitoyllipoteichoic acid (n=24), linked, glucose substituted | cytosol | 2.4.1.52 | 1599__SBML_DOTDSBML_DOT__peg_._69 | -
palmitoyl-lipoteichoic acid synthesis (n=24), unlinked, D-alanine substituted | 24 ATP + 24 D-Alanine + Palmitoyllipoteichoic acid (n=24), linked, unsubstituted -> 24 PPi + 24 AMP + 48 H+ + Palmitoyllipoteichoic acid (n=24), linked, D-alanine substituted | cytosol | - | 1599__SBML_DOTDSBML_DOT__peg_._1153 | -
hydrogen peroxide reductase (thioredoxin) | H2O2 + trdrd -> 2 H2O + trdox | cytosol | 1.11.1.- | Thioredoxin | -
trans-Octodec-2-enoyl-ACP:NAD+ oxidoreductase (A-specific) | NADH + H+ + trans-Octodec-2-enoyl-ACP -> NAD + Octodecanoyl-ACP | cytosol | 1.3.1.0 | 1599__SBML_DOTDSBML_DOT__peg_._1650 | -
CDP-diacylglycerol synthetase (n-C14:0) | CTP + 1,2-ditetradecanoyl-sn-glycerol 3-phosphate <-> PPi + H+ + CDP-1,2-ditetradecanoylglycerol | cytosol | 2.7.7.41 | 1599__SBML_DOTDSBML_DOT__peg_._5 | -
2-dehydropantoate formaldehyde-lyase (3-methyl-2-oxobutanoate-forming) | 2-Dehydropantoate <-> Formaldehyde + 3-Methyl-2-oxobutanoate | cytosol | 2.1.2.11, 4.1.2.12 | 1599__SBML_DOTDSBML_DOT__peg_._1376 | -
Lysophospholipase L1 (2-acylglycerophosphoglycerol, n-C18:0) (periplasm) | H+ + ocdca + Glycerophosphoglycerol -> H2O + 1-Acyl-sn-glycero-3-phosphoglycerol octadecanoyl | cytosol | 3.1.1.5 | - | -
Phospholipase A2 (phosphatidylglycerol, n-C18:0) (periplasm) | H+ + ocdca + 1-Acyl-sn-glycero-3-phosphoglycerol octadecanoyl -> H2O + Phosphatidylglycerol dioctadecanoyl | cytosol | 3.1.1.4 | - | -
stearoyl-cardiolipin synthase | 2 Phosphatidylglycerol dioctadecanoyl -> Glycerol + Stearoylcardiolipin (B. subtilis) | cytosol | - | - | -
2-octaprenylphenol hydroxylase | O2 + 2 2-Octaprenylphenol -> 2 2-Octaprenyl-6-hydroxyphenol | cytosol | - | - | -
Adenosine 3',5'-bisphosphate 3'-phosphohydrolase | H2O + Adenosine 3-5-bisphosphate -> Phosphate + AMP | cytosol | 3.1.3.7 | - | -
Lysophospholipase L2 (2-acylglycerophosphoethanolamine, n-C18:0) | H+ + Glycerophosphoethanolamine + ocdca -> H2O + 2-Acyl-sn-glycero-3-phosphoethanolamine (n-C18:0) | cytosol | 3.1.1.5 | - | -
Phospholipase A1 (phosphatidylethanolamine, n-C18:0) (periplasm) | H+ + ocdca + 2-Acyl-sn-glycero-3-phosphoethanolamine (n-C18:0) -> H2O + phosphatidylethanolamine dioctadecanoyl | cytosol | 3.1.1.32 | - | -
2-octaprenyl-6-methoxyphenol hydroxylase | O2 + 2-Octaprenyl-6-methoxyphenol -> H2O + 2-Octaprenyl-6-methoxy-1,4-benzoquinone | cytosol | - | - | -
Branched-chain acyl-CoA dehydrogenase | FADH2 + Tiglyl-CoA -> FAD + H+ + 2-Methylbutyryl-CoA | cytosol | 1.3.99.12 | - | -
trans-hexaprenyltranstransferase | Isopentenyldiphosphate + all-trans-Hexaprenyl diphosphate -> PPi + H+ + all-trans-Heptaprenyl diphosphate | cytosol | 2.5.1.-, 2.5.1.30 | - | -
rxn12008 | Isopentenyldiphosphate + all-trans-Heptaprenyl diphosphate -> PPi + H+ + Farnesylfarnesylgeraniol | cytosol | 2.5.1.- | - | -
TECA4S | H2O + 30 UDP-glucose + 30 UDP-N-acetyl-D-galactosamine -> 30 UDP + 30 H+ + 30 UMP + tcam | cytosol | - | - | -
biotin-carboxyl-carrier-protein:carbon-dioxide ligase (ADP-forming) | ATP + H2CO3 + Holo-[carboxylase] <-> ADP + Phosphate + H+ + Carboxybiotin-carboxyl-carrier protein | cytosol | 6.3.4.14 | 1599__SBML_DOTDSBML_DOT__peg_._1645 and 1599__SBML_DOTDSBML_DOT__peg_._1647 and 1599__SBML_DOTDSBML_DOT__peg_._1836 | -
Acetyl-CoA:carbon-dioxide ligase (ADP-forming) | Acetyl-CoA + Carboxybiotin-carboxyl-carrier protein -> Malonyl-CoA + Holo-[carboxylase] | cytosol | 6.4.1.2 | 1599__SBML_DOTDSBML_DOT__peg_._1648 and 1599__SBML_DOTDSBML_DOT__peg_._1649 | -
NADH dehydrogenase (menaquinone-8 & 0 protons) | NADH + H+ + Menaquinone 8 -> NAD + Menaquinol 8 | cytosol | 1.6.5.3 | 1599__SBML_DOTDSBML_DOT__peg_._1452 | -
L-Lactate dehydrogenase (menaquinone) | L-Lactate + Menaquinone 8 -> Pyruvate + Menaquinol 8 | cytosol | 1.1.2.3 | 1599__SBML_DOTDSBML_DOT__peg_._1437 or 1599__SBML_DOTDSBML_DOT__peg_._953 | -
1,4-dihydroxy-2-naphthoate octaprenyltransferase | NADH + CO2 + PPi + H+ + 2dmmq7 -> NAD + 1-4-Dihydroxy-2-naphthoate + all-trans-Heptaprenyl diphosphate | cytosol | - | - | -
S-adenosylmethione:2-demthylmenaquinone methyltransferase (menaquinone 7) | S-Adenosyl-homocysteine + H+ + Menaquinone 7 -> S-Adenosyl-L-methionine + 2dmmq7 | cytosol | - | - | -
S-adenosylmethione:2-demethylmenaquinone methyltransferase | S-Adenosyl-L-methionine + 2-Demethylmenaquinone 8 -> S-Adenosyl-homocysteine + H+ + Menaquinone 8 | cytosol | - | - | -